One subsystem of Path2Models BMID000000142490, a genome-scale metabolic model of Escherichia coli O7:K1 str. CE10: 25 reactions and 10 genes.
The model assigns no subsystems; reactions are grouped by the KEGG pathway of their KEGG reaction, so a group may be only a fragment of its pathway. Arrows are two-way because the pipeline did not curate directions.

reaction | equation | compartment | EC | gene rule | PMID
butanoyl-CoA:acetyl-CoA C-butanoyltransferase | CoA + 3-oxohexanoyl-CoA <-> acetyl-CoA(4-) + butanoyl-CoA | intracellular | 2.3.1.155, 2.3.1.16, 2.3.1.9 | CE10_2599 or CE10_3272 or CE10_2728 | -
Hexanoyl-CoA:acetyl-CoA C-acyltransferase | CoA + 3-oxooctanoyl-CoA <-> acetyl-CoA(4-) + hexanoyl-CoA | intracellular | 2.3.1.155, 2.3.1.16, 2.3.1.9 | CE10_2728 | -
Octanoyl-CoA:acetyl-CoA C-acyltransferase | CoA + 3-oxodecanoyl-CoA <-> acetyl-CoA(4-) + octanoyl-CoA(4-) | intracellular | 2.3.1.155, 2.3.1.16, 2.3.1.9 | CE10_2728 | -
Decanoyl-CoA:acetyl-CoA C-acyltransferase | CoA + 3-oxolauroyl-CoA <-> acetyl-CoA(4-) + decanoyl-CoA | intracellular | 2.3.1.155, 2.3.1.16, 2.3.1.9 | CE10_2728 | -
Lauroyl-CoA:acetyl-CoA C-acyltransferase | CoA + 3-oxotetradecanoyl-CoA <-> acetyl-CoA(4-) + lauroyl-CoA(4-) | intracellular | 2.3.1.155, 2.3.1.16, 2.3.1.9 | CE10_2728 | -
myristoyl-CoA:acetylCoA C-myristoyltransferase | CoA + 3-oxopalmitoyl-CoA(4-) <-> acetyl-CoA(4-) + myristoyl-CoA(4-) | intracellular | 2.3.1.155, 2.3.1.16, 2.3.1.9 | CE10_2728 | -
trans-Tetradec-2-enoyl-CoA reductase | H(+) + NADPH + trans-tetradec-2-enoyl-CoA <-> myristoyl-CoA(4-) + NADP(+) | intracellular | 1.3.1.38, 1.3.1.8 | CE10_0224 | -
hexadecanoyl-CoA:NADP+ trans-2-oxidoreductase | H(+) + (E)-hexadec-2-enoyl-CoA + NADPH <-> NADP(+) + palmitoyl-CoA | intracellular | 1.3.1.38, 1.3.1.8 | CE10_0224 | -
trans-Dodec-2-enoyl-CoA reductase | H(+) + NADPH + trans-dodec-2-enoyl-CoA(4-) <-> lauroyl-CoA(4-) + NADP(+) | intracellular | 1.3.1.38, 1.3.1.8 | CE10_0224 | -
trans-Dec-2-enoyl-CoA reductase | H(+) + trans-dec-2-enoyl-CoA + NADPH <-> decanoyl-CoA + NADP(+) | intracellular | 1.3.1.38, 1.3.1.8 | CE10_0224 | -
trans-Oct-2-enoyl-CoA reductase | H(+) + NADPH + trans-oct-2-enoyl-CoA <-> octanoyl-CoA(4-) + NADP(+) | intracellular | 1.3.1.38, 1.3.1.8 | CE10_0224 | -
trans-Hex-2-enoyl-CoA reductase | H(+) + NADPH + trans-hex-2-enoyl-CoA <-> NADP(+) + hexanoyl-CoA | intracellular | 1.3.1.38, 1.3.1.8 | CE10_0224 | -
Palmitoyl-CoA hydrolase | H2O + palmitoyl-CoA <-> H(+) + palmitate + CoA | intracellular | 3.1.2.2, 3.1.2.22 | CE10_1431 or CE10_0425 or CE10_0475 or CE10_2087 | -
(S)-hydroxyhexanoyl-CoA:NAD+ oxidoreductase | H(+) + NADH(2-) + 3-oxohexanoyl-CoA <-> (S)-3-hydroxyhexanoyl-CoA + NAD(+) | intracellular | 1.1.1.211, 1.1.1.35 | CE10_2727 or CE10_4505 | -
(S)-Hydroxyhexanoyl-CoA hydro-lyase | H2O + trans-hex-2-enoyl-CoA <-> (S)-3-hydroxyhexanoyl-CoA | intracellular | 4.2.1.-, 4.2.1.17, 4.2.1.74 | CE10_2727 or CE10_4505 | -
(S)-hydroxyoctanoyl-CoA:NAD+ oxidoreductase | H(+) + NADH(2-) + 3-oxooctanoyl-CoA <-> (S)-3-hydroxyoctanoyl-CoA + NAD(+) | intracellular | 1.1.1.211, 1.1.1.35 | CE10_2727 or CE10_4505 | -
(S)-Hydroxyoctanoyl-CoA hydro-lyase | H2O + trans-oct-2-enoyl-CoA <-> (S)-3-hydroxyoctanoyl-CoA | intracellular | 4.2.1.17, 4.2.1.74 | CE10_2727 or CE10_4505 | -
(S)-hydroxydecanoyl-CoA:NAD+ oxidoreductase | H(+) + NADH(2-) + 3-oxodecanoyl-CoA <-> (S)-3-hydroxydecanoyl-CoA + NAD(+) | intracellular | 1.1.1.211, 1.1.1.35 | CE10_2727 or CE10_4505 | -
(S)-Hydroxydecanoyl-CoA hydro-lyase | H2O + trans-dec-2-enoyl-CoA <-> (S)-3-hydroxydecanoyl-CoA | intracellular | 4.2.1.17, 4.2.1.74 | CE10_2727 or CE10_4505 | -
(S)-3-hydroxydodecanoyl-CoA:NAD+ oxidoreductase | H(+) + NADH(2-) + 3-oxolauroyl-CoA <-> (S)-3-hydroxylauroyl-CoA + NAD(+) | intracellular | 1.1.1.211, 1.1.1.35 | CE10_2727 or CE10_4505 | -
(S)-3-Hydroxydodecanoyl-CoA hydro-lyase | H2O + trans-dodec-2-enoyl-CoA(4-) <-> (S)-3-hydroxylauroyl-CoA | intracellular | 4.2.1.17, 4.2.1.74 | CE10_2727 or CE10_4505 | -
(S)-3-Hydroxytetradecanoyl-CoA:NAD+ oxidoreductase | H(+) + NADH(2-) + 3-oxotetradecanoyl-CoA <-> (S)-3-hydroxytetradecanoyl-CoA + NAD(+) | intracellular | 1.1.1.211, 1.1.1.35 | CE10_2727 or CE10_4505 | -
(S)-3-Hydroxytetradecanoyl-CoA hydro-lyase | H2O + trans-tetradec-2-enoyl-CoA <-> (S)-3-hydroxytetradecanoyl-CoA | intracellular | 4.2.1.17, 4.2.1.74 | CE10_2727 or CE10_4505 | -
(S)-3-Hydroxyhexadecanoyl-CoA:NAD+ oxidoreductase | H(+) + NADH(2-) + 3-oxopalmitoyl-CoA(4-) <-> NAD(+) + (S)-3-hydroxypalmitoyl-CoA | intracellular | 1.1.1.211, 1.1.1.35 | CE10_2727 or CE10_4505 | -
(S)-3-Hydroxyhexadecanoyl-CoA hydro-lyase | H2O + (E)-hexadec-2-enoyl-CoA <-> (S)-3-hydroxypalmitoyl-CoA | intracellular | 4.2.1.17, 4.2.1.74 | CE10_2727 or CE10_4505 | -

Genes: CE10_2599, CE10_3272, CE10_2728, CE10_2727, CE10_4505, CE10_1431, CE10_0425, CE10_0475, CE10_2087, CE10_0224

Subsystem: Fatty acid elongation